Path2Models BMID000000140320: Biosynthesis of type II polyketide products
Organism: Listeria monocytogenes serotype 1/2a (strain 08-5578)
1 reaction and 1 gene.
The model assigns no subsystems; reactions are grouped by the KEGG pathway of their KEGG reaction, so a group may be only a fragment of its pathway. Arrows are two-way because the pipeline did not curate directions.

1. FMNH2:NAD+ oxidoreductase, EC 1.5.1.-, 1.5.1.29, 1.5.1.39, 1.5.1.41, 1.5.1.42
   2 H(+) + NADH(2-) + flavin mononucleotide <=> FMNH2 + NAD(+)  (intracellular)
   Genes: LM5578_2549